Ubiquinone and other terpenoid-quinone biosynthesis in Carnobacterium maltaromaticum
Subsystem of Carnobacterium_maltaromaticum_S44_bc39__testmultiplegenomes.RAST.fbamodel (TheMEMOLab/SalmonMicrobialGenomeAtlas_SMGA), a genome-scale metabolic model of Carnobacterium maltaromaticum. It holds 15 reactions and 13 genes.
The model file names no subsystems; reactions are grouped by the subsystem or pathway that their identifiers have in BiGG, VMH, KEGG or MetaCyc, so a group may be only a fragment of its pathway.

1. L-Tyrosine:2-oxoglutarate aminotransferase (rxn00527_c0), EC 2.6.1.1, 2.6.1.5, 2.6.1.57
   2-Oxoglutarate + L-Tyrosine <-> L-Glutamate + p-hydroxyphenylpyruvate  (cytosol_0)
   Genes: Carnobacterium_maltaromaticum_S44_bc39__testmultiplegenomes.RAST.CDS.1841 or Carnobacterium_maltaromaticum_S44_bc39__testmultiplegenomes.RAST.CDS.376 or Carnobacterium_maltaromaticum_S44_bc39__testmultiplegenomes.RAST.CDS.377 or Carnobacterium_maltaromaticum_S44_bc39__testmultiplegenomes.RAST.CDS.378 or Carnobacterium_maltaromaticum_S44_bc39__testmultiplegenomes.RAST.CDS.2328

2. Chorismate hydroxymutase (rxn01258_c0), EC 5.4.4.2, 5.4.99.6
   Chorismate <-> Isochorismate  (cytosol_0)
   Genes: Carnobacterium_maltaromaticum_S44_bc39__testmultiplegenomes.RAST.CDS.3578 or Carnobacterium_maltaromaticum_S44_bc39__testmultiplegenomes.RAST.CDS.3578

3. 2 succinyl 5 enolpyruvyl 6 hydroxy 3 cyclohexene 1 carboxylate synthase (rxn11702_c0), EC 2.2.1.9
   2-Oxoglutarate + H+ + Isochorismate -> CO2 + 2-Succinyl-5-enolpyruvyl-6-hydroxy-3-cyclohexene-1-carboxylate  (cytosol_0)
   Genes: Carnobacterium_maltaromaticum_S44_bc39__testmultiplegenomes.RAST.CDS.3577

4. 2-succinyl-6-hydroxy-2,4-cyclohexadiene-1-carboxylate synthase (rxn11703_c0), EC 4.2.99.20
   2-Succinyl-5-enolpyruvyl-6-hydroxy-3-cyclohexene-1-carboxylate -> Pyruvate + SHCHC  (cytosol_0)
   Genes: Carnobacterium_maltaromaticum_S44_bc39__testmultiplegenomes.RAST.CDS.3576

5. 1R 6R 6 hydroxy 2 succinylcyclohexa 2 4 diene 1 carboxylate hydrolyase 2 succinylbenzoate forming (rxn02832_c0), EC 4.2.1.113
   SHCHC -> H2O + Succinylbenzoate  (cytosol_0)
   Genes: Carnobacterium_maltaromaticum_S44_bc39__testmultiplegenomes.RAST.CDS.3575

6. O-Succinylbenzoate:CoA ligase (AMP-forming) (rxn02831_c0), EC 6.2.1.26
   ATP + CoA + Succinylbenzoate -> PPi + AMP + H+ + Succinylbenzoyl-CoA  (cytosol_0)
   Genes: Carnobacterium_maltaromaticum_S44_bc39__testmultiplegenomes.RAST.CDS.3775

7. 4 2 carboxyphenyl 4 oxobutanoyl CoA dehydratase cyclizing (rxn05024_c0), EC 4.1.3.36
   H+ + Succinylbenzoyl-CoA -> H2O + 1,4-Dihydroxy-2-naphthoyl-CoA  (cytosol_0)
   Genes: Carnobacterium_maltaromaticum_S44_bc39__testmultiplegenomes.RAST.CDS.3776

8. S adenosyl L methionine 3 all trans octaprenylbenzene 1 2 diol 2 O methyltransferase (rxn03395_c0), EC 2.1.1.222
   2-Octaprenyl-6-hydroxyphenol + S-Adenosyl-L-methionine -> 2-Octaprenyl-6-methoxyphenol + S-Adenosyl-homocysteine + H+  (cytosol_0)
   Genes: unknown gene

9. rxn03396 (rxn03396_c0), EC 1.14.13.-
   2-Octaprenyl-6-methoxyphenol + O2 + NADPH -> NADP + H2O + 2-Octaprenyl-6-methoxy-1,4-benzoquinone + H+  (cytosol_0)
   Genes: unknown gene

10. rxn03397_c0, EC 2.1.1.201
   S-Adenosyl-L-methionine + 2-Octaprenyl-6-methoxy-1,4-benzoquinone -> S-Adenosyl-homocysteine + H+ + 2-Octaprenyl-3-methyl-6-methoxy-1,4-benzoquinone  (cytosol_0)
   Genes: Carnobacterium_maltaromaticum_S44_bc39__testmultiplegenomes.RAST.CDS.701 or Carnobacterium_maltaromaticum_S44_bc39__testmultiplegenomes.RAST.CDS.700

11. 2 Octaprenyl 3 methyl 6 methoxy 1 4 benzoquinone NADPH2 oxygen oxidoreductase (rxn04139_c0), EC 1.14.13.-
   O2 + 2-Octaprenyl-3-methyl-6-methoxy-1,4-benzoquinone + NADPH + H+ -> H2O + NADP + 2-Octaprenyl-3-methyl-5-hydroxy-6-methoxy-1,4-benzoquinone  (cytosol_0)
   Genes: unknown gene

12. 3-demethylubiquinone-9 3-o-methyltransferase (rxn11946_c0), EC 2.1.1.64
   2-Octaprenyl-3-methyl-5-hydroxy-6-methoxy-1,4-benzoquinone + S-Adenosyl-L-methionine -> H+ + Ubiquinone-8 + S-Adenosyl-homocysteine  (cytosol_0)
   Genes: unknown gene

13. chorismate pyruvate-lyase (4-hydroxybenzoate-forming) (rxn00966_c0), EC 4.1.3.40
   Chorismate -> 4-Hydroxybenzoate + Pyruvate  (cytosol_0)
   Genes: unknown gene

14. all trans octaprenyl diphosphate 4 hydroxybenzoate 3 octaprenyltransferase (rxn03893_c0), EC 2.5.1.-, 2.5.1.39
   Farnesylfarnesylgeraniol + 4-Hydroxybenzoate -> H+ + 3-Octaprenyl-4-hydroxybenzoate + PPi  (cytosol_0)
   Genes: unknown gene

15. 3 octaprenyl 4 hydroxybenzoate carboxy lyase (rxn03393_c0), EC 4.1.1.-
   3-Octaprenyl-4-hydroxybenzoate + H+ -> 2-Octaprenylphenol + CO2  (cytosol_0)
   Genes: unknown gene